2702.173 (emmamglass/bacterialvaginosis_interactions): Arginine and proline metabolism
Organism: Gardnerella vaginalis
12 reactions and 9 genes.
The model file names no subsystems; reactions are grouped by the subsystem or pathway that their identifiers have in BiGG, VMH, KEGG or MetaCyc, so a group may be only a fragment of its pathway.
Identifiers like car:cauri_1343 are KEGG genes, often of other species, which seem to stand in for this genome's matching genes.

1. L-Ornithine Ammonia-Lyase (Cyclizing; L-Proline-Forming) (rxn00471_c), EC 4.3.1.12
   Ornithine → L-Proline + NH3  (cytosol)
   Genes: car:cauri_1343

2. 1-pyrroline-5-carboxylate reductase (rxn38909_c), EC 1.5.1.2
   NADP + L-Proline ⇌ 1-Pyrroline-5-carboxylate + NADPH + 2 H+  (cytosol)
   Genes: gva:HMPREF0424_0647

3. 1-pyrroline-5-carboxylate reductase (rxn38910_c), EC 1.5.1.2
   NAD + L-Proline ⇌ NADH + 2 H+ + 1-Pyrroline-5-carboxylate  (cytosol)
   Genes: gva:HMPREF0424_0647

4. Proline Racemase (rxn00933_c), EC 5.1.1.4
   L-Proline → D-Proline  (cytosol)
   Genes: hdi:HDIA_0807

5. HPROa (rxn30397_c), EC 1.5.1.2
   trans-4-Hydroxy-L-proline + NAD ⇌ 3-Hydroxy-L-1-pyrroline-5-carboxylate + NADH + 2 H+  (cytosol)
   Genes: gva:HMPREF0424_0647

6. L-hydroxyproline dehydrogenase (NADP) (rxn30398_c), EC 1.5.1.2
   NADP + trans-4-Hydroxy-L-proline ⇌ NADPH + 2 H+ + 3-Hydroxy-L-1-pyrroline-5-carboxylate  (cytosol)
   Genes: gva:HMPREF0424_0647

7. 4-Guanidinobutanamide amidohydrolase (rxn38142_c), EC 3.5.1.4
   4-Guanidinobutanamide + H2O → 4-Guanidinobutanoate + NH3  (cytosol)
   Genes: lagg:B0E33_10030

8. rxn05124 (rxn05124_c), EC 1.4.3.-, 1.4.3.M3
   gamma-L-Glutamylputrescine + H2O + O2 → gamma-glutamyl-gamma-butyraldehyde + H2O2 + NH3  (cytosol)
   Genes: bac:BamMC406_5161

9. L-erythro-4-Hydroxyglutamate:2-oxoglutarate aminotransferase (rxn32253_c), EC 2.6.1.1, 2.6.1.23
   (2S,4R)-2-amino-4-hydroxypentanedioate + 2-Oxoglutarate ⇌ (2R)-2-hydroxy-4-oxopentanedioate + L-Glutamate  (cytosol)
   Genes: gva:HMPREF0424_1220

10. ATP-L-glutamate 5-phosphotransferase (rxn38123_c), EC 2.7.2.11
   ATP + L-Glutamate ⇌ L-Glutamyl 5-phosphate + ADP  (cytosol)
   Genes: gva:HMPREF0424_1221

11. Glutamate-5-Semialdehyde Dehydrogenase, Glyoxysome (rxn34567_c), EC 1.2.1.41
   NADPH + H+ + L-Glutamyl 5-phosphate → L-Glutamate5-semialdehyde + NADP + Phosphate  (cytosol)
   Genes: gva:HMPREF0424_1018

12. Acetyl-Coa:Putrescine N-Acetyltransferase (rxn00855_c), EC 2.3.1.57
   Acetyl-CoA + Putrescine → N-Acetylputrescine + CoA + H+  (cytosol)
   Genes: vmi:AL543_00640